AGORA2 Acinetobacter baumannii OIFC032: Beta-alanine metabolism
Organism: Acinetobacter baumannii OIFC032
5 reactions and 8 genes.

1. Aminobutyraldehyde Dehydrogenase (ABUTD), EC 1.2.1.-, 1.2.1.19, 1.2.1.3
   4-Aminobutanal + H2O + NAD+ => 4-Aminobutanoate + 2 H+ + NADH  (cytosol)
   Genes: (ACIN5032_RS14940 or ACIN5032_RS16815 or ACIN5032_RS06630 or ACIN5032_RS09700 or ACIN5032_RS08870) or ACIN5032_RS09670

2. 4-Aminobutyraldehyde:nad[c]+ oxidoreductase (ABUTR), EC 1.2.1.3
   4-Aminobutanal + H2O + NADP+ <=> 4-Aminobutanoate + 2 H+ + NADPH  (cytosol)
   Genes: ACIN5032_RS06630 or ACIN5032_RS09700 or ACIN5032_RS08870 or ACIN5032_RS14940 or ACIN5032_RS16815

3. Aspartate 1-Decarboxylase (ASP1DC), EC 4.1.1.11, 4.1.1.15
   L-aspartate + H+ => beta-alanine + CO2  (cytosol)
   Genes: 903890.3.2111.peg

4. B-alanine-pyruvate aminotransferase (APATr), EC 2.6.1.18
   beta-alanine + Pyruvate <=> L-alanine + 3-oxopropanoate  (cytosol)
   Genes: ACIN5032_RS15630

5. Beta-Aminopropion Aldehyde:NAD+ Oxidoreductase (BAMPPALDOX)
   beta-Aminopropion aldehyde + H2O + NAD+ => beta-alanine + 2 H+ + NADH  (cytosol)
   Genes: ACIN5032_RS16815 or ACIN5032_RS14940 or ACIN5032_RS06630 or ACIN5032_RS08870 or ACIN5032_RS09700

Genes: ACIN5032_RS14940, ACIN5032_RS16815, ACIN5032_RS06630, ACIN5032_RS09700, ACIN5032_RS08870, ACIN5032_RS09670, ACIN5032_RS15630, 903890.3.2111.peg